Histidine metabolism in Francisella tularensis subsp. tularensis (strain SCHU S4 / Schu 4)
Subsystem of Path2Models BMID000000140393, a genome-scale metabolic model of Francisella tularensis subsp. tularensis (strain SCHU S4 / Schu 4). It holds 3 reactions and 4 genes.
The model assigns no subsystems; reactions are grouped by the KEGG pathway of their KEGG reaction, so a group may be only a fragment of its pathway. Arrows are two-way because the pipeline did not curate directions.

reaction | equation | compartment | EC | gene rule | PMID
MNXR3098_i: Imidazole acetaldehyde:NAD+ oxidoreductase | 2 H(+) + NADH(2-) + imidazole-4-acetate <=> imidazole-4-acetaldehyde + H2O + NAD(+) | intracellular | 1.2.1.3 | FTT_0552 | -
MNXR790_i: S-adenosyl-L-methionine:L-histidine N-methyltransferase | H(+) + S-adenosyl-L-homocysteine + N(pros)-methyl-L-histidine <=> L-histidine zwitterion + S-adenosyl-L-methionine | intracellular | 2.1.1.- | FTT_0619 or FTT_1766 | -
MNXR2964_i: L-histidine carboxy-lyase (histamine-forming) | H(+) + L-histidine zwitterion <=> CO(2) + histaminium | intracellular | 4.1.1.22, 4.1.1.28 | FTT_0664c | -

Genes: FTT_0664c, FTT_0552, FTT_0619, FTT_1766